A KEGG organism pathway
Organism: Nocardioides sp. WV_118_6 (Prokaryotes > Bacteria > Actinomycetota > Nocardioides)
The steps and any description are KEGG's general ones. This genome's genes are matched to them by orthology.
Only part of this genome's gene assignments is listed here.

Genes:
- ligA (ABFU82_12250): DNA ligase (NAD+) [K01972; EC 6.5.1.2]
- dnaE (ABFU82_04570): DNA polymerase III subunit alpha [K02337; EC 2.7.7.7]
- dnaN (ABFU82_20140): DNA polymerase III subunit beta [K02338; EC 2.7.7.7]
- holA (ABFU82_10485): DNA polymerase III subunit delta [K02340; EC 2.7.7.7]
- ABFU82_17740: DNA polymerase III subunit gamma and tau [K02343; EC 2.7.7.7]
- xseA (ABFU82_26510): exodeoxyribonuclease VII large subunit [K03601; EC 3.1.11.6]
- ABFU82_26505: exodeoxyribonuclease VII small subunit [K03602; EC 3.1.11.6]

The pathway described above: Mismatch repair - Nocardioides sp. WV_118_6
KEGG pathway nocw03430
Class: Genetic Information Processing > Replication and repair
